One subsystem of iVnat (biosustain/iVnat), a genome-scale metabolic model of an organism or community that the file does not name: 17 reactions and 43 genes.
The model file names no subsystems; reactions are grouped by the subsystem or pathway that their identifiers have in BiGG, VMH, KEGG or MetaCyc, so a group may be only a fragment of its pathway.

1. (S)-lactaldehyde:NAD+ oxidoreductase, EC 1.2.1.-, 1.2.1.21, 1.2.1.22
   L_Lactaldehyde + H2O + NAD <=> NADH + L_Lactate + 2 H plus  (cytosol_0)
   Genes: (PN96_RS21690 or PN96_RS19780) or PN96_RS21820

2. (S)-Lactate:ferricytochrome-c 2-oxidoreductase, EC 1.1.2.3
   L_Lactate + 2 Cytochrome c3 plus <=> 2 H plus + Pyruvate + 2 Cytochrome c2 plus  (cytosol_0)
   Genes: PN96_RS17015 or PN96_RS15555

3. (S)-Malate:(acceptor) oxidoreductase, EC 1.1.5.4
   H plus + FAD + L_Malate <=> FADH2 + Oxaloacetate  (cytosol_0)
   Genes: (PN96_RS06560 or PN96_RS19725) or (PN96_RS06560_CDS_1 or PN96_RS19725_CDS_1)

4. phosphate oxaloacetate carboxy lyase adding phosphatephosphoenolpyruvate forming, EC 4.1.1.31
   H plus + Oxaloacetate + Phosphate <=> CO2 + H2O + Phosphoenolpyruvate  (cytosol_0)
   Genes: PN96_RS14995 or PN96_RS14995_CDS_1

5. oxaloacetate carboxy lyase pyruvate forming, EC 1.1.1.38, 1.1.1.40, 4.1.1.112
   H plus + Oxaloacetate => CO2 + Pyruvate  (cytosol_0)
   Genes: PN96_RS01235 or PN96_RS01240 or PN96_RS01245

6. Lactate ferricytochrome c 2 oxidoreductase, EC 1.1.2.4
   D_Lactate + 2 Cytochrome c3 plus <=> 2 H plus + Pyruvate + 2 Cytochrome c2 plus  (cytosol_0)
   Genes: PN96_RS17000 or PN96_RS20515 or PN96_RS20515_CDS_1

7. Lactate NAD plus oxidoreductase, EC 1.1.1.28
   D_Lactate + NAD <=> NADH + H plus + Pyruvate  (cytosol_0)
   Genes: (PN96_RS20515_CDS_1 or PN96_RS20515 or PN96_RS17000) or (PN96_RS20515_CDS_1 or PN96_RS20515 or PN96_RS17000)

8. ATP:pyruvate,water phosphotransferase, EC 2.7.9.2
   Pyruvate + H2O + ATP => AMP + 3 H plus + Phosphoenolpyruvate + Phosphate  (cytosol_0)
   Genes: PN96_RS21430_CDS_1 or PN96_RS17695_CDS_1 or PN96_RS21430 or PN96_RS17695

9. Acetyl-CoA:formate C-acetyltransferase, EC 2.3.1.54
   Acetyl_CoA + Formate <=> CoA + Pyruvate  (cytosol_0)
   Genes: (PN96_RS11190 or PN96_RS08560) or PN96_RS08570

10. S lactate acetaldehyde lyase formate forming, EC 4.1.2.36
   L_Lactate <=> Formate + Acetaldehyde  (cytosol_0)
   Genes: PN96_RS01770_CDS_1 or PN96_RS01770

11. S Lactoylglutathione hydrolase, EC 3.1.2.6
   R S Lactoylglutathione + H2O => H plus + D_Lactate + GSH  (cytosol_0)
   Genes: (PN96_RS02415_CDS_1 or PN96_RS02415) or PN96_RS00885_CDS_1

12. S Lactoylglutathione methylglyoxal lyase isomerizing, EC 4.4.1.5
   R S Lactoylglutathione <=> 2_Oxopropanal + GSH  (cytosol_0)
   Genes: PN96_RS17965_CDS_1 or PN96_RS16825_CDS_1 or PN96_RS16825 or PN96_RS03285_CDS_1 or PN96_RS03285 or PN96_RS21510

13. acetyl CoA glyoxylate C acetyltransferase thioester hydrolysing carboxymethyl forming, EC 2.3.3.9, 4.1.3.2
   Acetyl_CoA + H2O + Glyoxalate => CoA + H plus + L_Malate  (cytosol_0)
   Genes: PN96_RS10730 or PN96_RS17175_CDS_1

14. S malate NAD plus oxidoreductase decarboxylating, EC 1.1.1.38, 1.1.1.39
   NAD + L_Malate => NADH + CO2 + Pyruvate  (cytosol_0)
   Genes: PN96_RS07395_CDS_1 or PN96_RS07395

15. (S)-Malate:NADP+ oxidoreductase(oxaloacetate-decarboxylating), EC 1.1.1.40
   NADP + L_Malate => CO2 + Pyruvate + NADPH  (cytosol_0)
   Genes: PN96_RS14960

16. diphosphate acetate phosphotransferase, EC 2.7.2.12
   PPi + Acetate <=> Acetylphosphate + Phosphate  (cytosol_0)
   Genes: PN96_RS22110_CDS_1 or PN96_RS22110

17. Acetyl phosphate phosphohydrolase, EC 3.6.1.7
   Acetylphosphate + H2O => H plus + Acetate + Phosphate  (cytosol_0)
   Genes: PN96_RS05555

Genes: PN96_RS06560, PN96_RS19725, PN96_RS06560_CDS_1, PN96_RS19725_CDS_1, PN96_RS17000, PN96_RS20515, PN96_RS20515_CDS_1, PN96_RS21430_CDS_1, PN96_RS17695_CDS_1, PN96_RS21430, PN96_RS17695, PN96_RS14995, PN96_RS14995_CDS_1, PN96_RS01235, PN96_RS01240, PN96_RS01245, PN96_RS17015, PN96_RS15555, PN96_RS21690, PN96_RS19780, PN96_RS21820, PN96_RS07395_CDS_1, PN96_RS07395, PN96_RS22110_CDS_1, PN96_RS22110, PN96_RS05555, PN96_RS14960, PN96_RS01770_CDS_1, PN96_RS01770, PN96_RS02415_CDS_1, PN96_RS02415, PN96_RS00885_CDS_1, PN96_RS11190, PN96_RS08560, PN96_RS08570, PN96_RS10730, PN96_RS17175_CDS_1, PN96_RS17965_CDS_1, PN96_RS16825_CDS_1, PN96_RS16825, PN96_RS03285_CDS_1, PN96_RS03285, PN96_RS21510

Subsystem: Pyruvate metabolism